# Lipoic acid metabolism - Arthrobacter sp. FB24
KEGG pathway art00785
Organism: Arthrobacter sp. FB24 (Prokaryotes > Bacteria > Actinomycetota > Arthrobacter)
Projected from a reference pathway through KEGG orthologs, so not all of it need apply to this organism.
Class: Metabolism > Metabolism of cofactors and vitamins

Pyruvate oxidation, pyruvate => acetyl-CoA (module M00307, complete in this genome)
Step 1: Pyruvate + Thiamin diphosphate => 2-(alpha-Hydroxyethyl)thiamine diphosphate. Pyruvate + Thiamin diphosphate <=> 2-(alpha-Hydroxyethyl)thiamine diphosphate + CO2 (R00014, EC 1.2.4.1). Catalysed by pyruvate dehydrogenase E1 component subunit alpha: Arth_0510; pyruvate dehydrogenase E1 component subunit beta: Arth_0509; pyruvate dehydrogenase E1 component: Arth_2464, Arth_3414.
Step 2: 2-(alpha-Hydroxyethyl)thiamine diphosphate + Enzyme N6-(lipoyl)lysine <=> [Dihydrolipoyllysine-residue acetyltransferase] S-acetyldihydrolipoyllysine + Thiamin diphosphate (R03270, EC 1.2.4.1). Catalysed by pyruvate dehydrogenase E1 component subunit alpha: Arth_0510; pyruvate dehydrogenase E1 component subunit beta: Arth_0509; pyruvate dehydrogenase E1 component: Arth_2464, Arth_3414.
Step 3: [Dihydrolipoyllysine-residue acetyltransferase] S-acetyldihydrolipoyllysine => Acetyl-CoA + Enzyme N6-(dihydrolipoyl)lysine. Acetyl-CoA + Enzyme N6-(dihydrolipoyl)lysine <=> CoA + [Dihydrolipoyllysine-residue acetyltransferase] S-acetyldihydrolipoyllysine (R02569, EC 2.3.1.12). Catalysed by pyruvate dehydrogenase E2 component (dihydrolipoyllysine-residue acetyltransferase): Arth_0508, Arth_1611.
  Alternative to steps 1-3: Pyruvate => Acetyl-CoA. Pyruvate + CoA + NAD+ <=> Acetyl-CoA + CO2 + NADH + H+ (R00209, EC 1.2.1.104). Catalysed by pyruvate dehydrogenase E1 component subunit alpha: Arth_0510; pyruvate dehydrogenase E1 component subunit beta: Arth_0509; pyruvate dehydrogenase E1 component: Arth_2464, Arth_3414; dihydrolipoyl dehydrogenase: Arth_1612, Arth_4200, Arth_4300, Arth_4469; pyruvate dehydrogenase E2 component (dihydrolipoyllysine-residue acetyltransferase): Arth_0508, Arth_1611.
Step 4: Enzyme N6-(dihydrolipoyl)lysine <=> Enzyme N6-(lipoyl)lysine. Enzyme N6-(dihydrolipoyl)lysine + NAD+ <=> Enzyme N6-(lipoyl)lysine + NADH + H+ (R07618, EC 1.8.1.4). Catalysed by dihydrolipoyl dehydrogenase: Arth_1612, Arth_4200, Arth_4300, Arth_4469.

Lipoic acid biosynthesis, plants and bacteria, octanoyl-ACP => dihydrolipoyl-E2/H (module M00881, complete in this genome)
Step 1: Octanoyl-[acp] => [Lipoyl-carrier protein E2]-N6-octanoyl-L-lysine. Octanoyl-[acp] + Lipoyl-carrier protein E2 <=> [Lipoyl-carrier protein E2]-N6-octanoyl-L-lysine + Acyl-carrier protein (R12427, EC 2.3.1.181). Catalysed by lipoyl(octanoyl) transferase: Arth_1605.
Step 2: [Lipoyl-carrier protein E2]-N6-octanoyl-L-lysine => Enzyme N6-(dihydrolipoyl)lysine. [Lipoyl-carrier protein E2]-N6-octanoyl-L-lysine + [Fe-S] cluster scaffold protein carrying a [4Fe-4S]2+ cluster + 2 S-Adenosyl-L-methionine + 2 Reduced [2Fe-2S] ferredoxin + 8 H+ <=> Enzyme N6-(dihydrolipoyl)lysine + [Fe-S] cluster scaffold protein + 2 Hydrogen sulfide + 4 Fe2+ + 2 L-Methionine + 2 5'-Deoxyadenosine + 2 Oxidized [2Fe-2S] ferredoxin (R12423, EC 2.8.1.8). Catalysed by lipoyl synthase: Arth_0062, Arth_1604.
Step 3: From the substrate of step 1: Octanoyl-[acp] => [Glycine cleavage system H]-N6-octanoyl-L-lysine. Octanoyl-[acp] + Glycine cleavage system H <=> [Glycine cleavage system H]-N6-octanoyl-L-lysine + Acyl-carrier protein (R12428, EC 2.3.1.181). Catalysed by lipoyl(octanoyl) transferase: Arth_1605.
Step 4: [Glycine cleavage system H]-N6-octanoyl-L-lysine => Dihydrolipoylprotein. [Glycine cleavage system H]-N6-octanoyl-L-lysine + [Fe-S] cluster scaffold protein carrying a [4Fe-4S]2+ cluster + 2 S-Adenosyl-L-methionine + 2 Reduced [2Fe-2S] ferredoxin + 8 H+ <=> Dihydrolipoylprotein + [Fe-S] cluster scaffold protein + 2 Hydrogen sulfide + 4 Fe2+ + 2 L-Methionine + 2 5'-Deoxyadenosine + 2 Oxidized [2Fe-2S] ferredoxin (R12424, EC 2.8.1.8). Catalysed by lipoyl synthase: Arth_0062, Arth_1604.

Glycine cleavage system (module M00621, complete in this genome)
Step 1: Glycine + Lipoylprotein <=> [Protein]-S8-aminomethyldihydrolipoyllysine + CO2 (R03425, EC 1.4.4.2). Catalysed by glycine cleavage system P protein (glycine dehydrogenase): Arth_0764.
Step 2: [Protein]-S8-aminomethyldihydrolipoyllysine + Tetrahydrofolate <=> Dihydrolipoylprotein + 5,10-Methylenetetrahydrofolate + Ammonia (R04125, EC 2.1.2.10). Catalysed by glycine cleavage system T protein (aminomethyltransferase): Arth_0765.
Step 3: Dihydrolipoylprotein <=> Lipoylprotein. Dihydrolipoylprotein + NAD+ <=> Lipoylprotein + NADH + H+ (R03815, EC 1.8.1.4). Catalysed by dihydrolipoyl dehydrogenase: Arth_1612, Arth_4200, Arth_4300, Arth_4469.
Step 4: From the substrate of step 2: Glycine + Tetrahydrofolate => Ammonia + 5,10-Methylenetetrahydrofolate. Glycine + Tetrahydrofolate + NAD+ <=> 5,10-Methylenetetrahydrofolate + Ammonia + CO2 + NADH + H+ (R01221, EC 1.4.1.27). Catalysed by glycine cleavage system P protein (glycine dehydrogenase): Arth_0764; dihydrolipoyl dehydrogenase: Arth_1612, Arth_4200, Arth_4300, Arth_4469; glycine cleavage system T protein (aminomethyltransferase): Arth_0765; glycine cleavage system H protein: Arth_0766, Arth_1540.

Further reactions
  Dihydrolipoylprotein => Enzyme N6-(dihydrolipoyl)lysine. Dihydrolipoylprotein + Lipoyl-carrier protein E2 <=> Glycine cleavage system H + Enzyme N6-(dihydrolipoyl)lysine (R12432, EC 2.3.1.204). Catalysed by lipoyl-[GcvH]:protein N-lipoyltransferase: Arth_2325.
  Links Enzyme N6-(dihydrolipoyl)lysine + 2-Methylpropanoyl-CoA and [Dihydrolipoyllysine-residue (2-methylpropanoyl)transferase] S-(2-methylpropanoyl)dihydrolipoyllysine. 2-Methylpropanoyl-CoA + Enzyme N6-(dihydrolipoyl)lysine <=> CoA + [Dihydrolipoyllysine-residue (2-methylpropanoyl)transferase] S-(2-methylpropanoyl)dihydrolipoyllysine (R02662, EC 2.3.1.168). Catalysed by 2-oxoisovalerate dehydrogenase E2 component (dihydrolipoyl transacylase): Arth_1383, Arth_3191, Arth_4026.
  Links Enzyme N6-(dihydrolipoyl)lysine + (S)-2-Methylbutanoyl-CoA and [Dihydrolipoyllysine-residue (2-methylpropanoyl)transferase] S-(2-methylbutanoyl)dihydrolipoyllysine. (S)-2-Methylbutanoyl-CoA + Enzyme N6-(dihydrolipoyl)lysine <=> CoA + [Dihydrolipoyllysine-residue (2-methylpropanoyl)transferase] S-(2-methylbutanoyl)dihydrolipoyllysine (R03174, EC 2.3.1.168). Catalysed by 2-oxoisovalerate dehydrogenase E2 component (dihydrolipoyl transacylase): Arth_1383, Arth_3191, Arth_4026.
  Links Enzyme N6-(dihydrolipoyl)lysine + 3-Methylbutanoyl-CoA and [Dihydrolipoyllysine-residue (2-methylpropanoyl)transferase] S-(3-methylbutanoyl)dihydrolipoyllysine. 3-Methylbutanoyl-CoA + Enzyme N6-(dihydrolipoyl)lysine <=> CoA + [Dihydrolipoyllysine-residue (2-methylpropanoyl)transferase] S-(3-methylbutanoyl)dihydrolipoyllysine (R04097, EC 2.3.1.168). Catalysed by 2-oxoisovalerate dehydrogenase E2 component (dihydrolipoyl transacylase): Arth_1383, Arth_3191, Arth_4026.
  2-Oxoglutarate + Thiamin diphosphate => 3-Carboxy-1-hydroxypropyl-ThPP. 2-Oxoglutarate + Thiamin diphosphate <=> 3-Carboxy-1-hydroxypropyl-ThPP + CO2 (R00621, EC 1.2.4.2). Catalysed by multifunctional 2-oxoglutarate metabolism enzyme: Arth_2645.
  3-Carboxy-1-hydroxypropyl-ThPP + Enzyme N6-(lipoyl)lysine <=> [Dihydrolipoyllysine-residue succinyltransferase] S-succinyldihydrolipoyllysine + Thiamin diphosphate (R03316, EC 1.2.4.2). Catalysed by multifunctional 2-oxoglutarate metabolism enzyme: Arth_2645.
  Links Thiamin diphosphate + 3-Methyl-2-oxobutanoic acid and 2-Methyl-1-hydroxypropyl-ThPP. 3-Methyl-2-oxobutanoic acid + Thiamin diphosphate <=> 2-Methyl-1-hydroxypropyl-ThPP + CO2 (R07599, EC 1.2.4.4). Catalysed by 2-oxoisovalerate dehydrogenase E1 component subunit alpha: Arth_1381, Arth_2564, Arth_3193, Arth_4028; 2-oxoisovalerate dehydrogenase E1 component subunit beta: Arth_1382, Arth_2565, Arth_3192, Arth_4027.
  Links 2-Methyl-1-hydroxypropyl-ThPP + Enzyme N6-(lipoyl)lysine and Thiamin diphosphate + [Dihydrolipoyllysine-residue (2-methylpropanoyl)transferase] S-(2-methylpropanoyl)dihydrolipoyllysine. 2-Methyl-1-hydroxypropyl-ThPP + Enzyme N6-(lipoyl)lysine <=> [Dihydrolipoyllysine-residue (2-methylpropanoyl)transferase] S-(2-methylpropanoyl)dihydrolipoyllysine + Thiamin diphosphate (R07600, EC 1.2.4.4). Catalysed by 2-oxoisovalerate dehydrogenase E1 component subunit alpha: Arth_1381, Arth_2564, Arth_3193, Arth_4028; 2-oxoisovalerate dehydrogenase E1 component subunit beta: Arth_1382, Arth_2565, Arth_3192, Arth_4027.
  Links Thiamin diphosphate + 4-Methyl-2-oxopentanoate and 3-Methyl-1-hydroxybutyl-ThPP. 4-Methyl-2-oxopentanoate + Thiamin diphosphate <=> 3-Methyl-1-hydroxybutyl-ThPP + CO2 (R07601, EC 1.2.4.4). Catalysed by 2-oxoisovalerate dehydrogenase E1 component subunit alpha: Arth_1381, Arth_2564, Arth_3193, Arth_4028; 2-oxoisovalerate dehydrogenase E1 component subunit beta: Arth_1382, Arth_2565, Arth_3192, Arth_4027.
  Links 3-Methyl-1-hydroxybutyl-ThPP + Enzyme N6-(lipoyl)lysine and Thiamin diphosphate + [Dihydrolipoyllysine-residue (2-methylpropanoyl)transferase] S-(3-methylbutanoyl)dihydrolipoyllysine. 3-Methyl-1-hydroxybutyl-ThPP + Enzyme N6-(lipoyl)lysine <=> [Dihydrolipoyllysine-residue (2-methylpropanoyl)transferase] S-(3-methylbutanoyl)dihydrolipoyllysine + Thiamin diphosphate (R07602, EC 1.2.4.4). Catalysed by 2-oxoisovalerate dehydrogenase E1 component subunit alpha: Arth_1381, Arth_2564, Arth_3193, Arth_4028; 2-oxoisovalerate dehydrogenase E1 component subunit beta: Arth_1382, Arth_2565, Arth_3192, Arth_4027.
  Links Thiamin diphosphate + (S)-3-Methyl-2-oxopentanoic acid and 2-Methyl-1-hydroxybutyl-ThPP. (S)-3-Methyl-2-oxopentanoic acid + Thiamin diphosphate <=> 2-Methyl-1-hydroxybutyl-ThPP + CO2 (R07603, EC 1.2.4.4). Catalysed by 2-oxoisovalerate dehydrogenase E1 component subunit alpha: Arth_1381, Arth_2564, Arth_3193, Arth_4028; 2-oxoisovalerate dehydrogenase E1 component subunit beta: Arth_1382, Arth_2565, Arth_3192, Arth_4027.
  Links 2-Methyl-1-hydroxybutyl-ThPP + Enzyme N6-(lipoyl)lysine and Thiamin diphosphate + [Dihydrolipoyllysine-residue (2-methylpropanoyl)transferase] S-(2-methylbutanoyl)dihydrolipoyllysine. 2-Methyl-1-hydroxybutyl-ThPP + Enzyme N6-(lipoyl)lysine <=> [Dihydrolipoyllysine-residue (2-methylpropanoyl)transferase] S-(2-methylbutanoyl)dihydrolipoyllysine + Thiamin diphosphate (R07604, EC 1.2.4.4). Catalysed by 2-oxoisovalerate dehydrogenase E1 component subunit alpha: Arth_1381, Arth_2564, Arth_3193, Arth_4028; 2-oxoisovalerate dehydrogenase E1 component subunit beta: Arth_1382, Arth_2565, Arth_3192, Arth_4027.
  [Dihydrolipoyllysine-residue succinyltransferase] S-succinyldihydrolipoyllysine => Succinyl-CoA + Enzyme N6-(dihydrolipoyl)lysine. Succinyl-CoA + Enzyme N6-(dihydrolipoyl)lysine <=> CoA + [Dihydrolipoyllysine-residue succinyltransferase] S-succinyldihydrolipoyllysine (R02570, EC 2.3.1.61). Catalysed by multifunctional 2-oxoglutarate metabolism enzyme: Arth_2645.
  (R)-Lipoate => Lipoyl-AMP. ATP + (R)-Lipoate <=> Diphosphate + Lipoyl-AMP (R07770, EC 6.3.1.20). Catalysed by lipoate---protein ligase: Arth_2128.
  Octanoic acid => [Lipoyl-carrier protein E2]-N6-octanoyl-L-lysine. ATP + Octanoic acid + Lipoyl-carrier protein E2 <=> [Lipoyl-carrier protein E2]-N6-octanoyl-L-lysine + AMP + Diphosphate (R12429, EC 6.3.1.20). Catalysed by lipoate---protein ligase: Arth_2128.
  (R)-Lipoate => Lipoylprotein. ATP + (R)-Lipoate + Glycine cleavage system H <=> Lipoylprotein + AMP + Diphosphate (R12433, EC 6.3.1.20). Catalysed by lipoate---protein ligase: Arth_2128.
  Dihydrolipoate => Dihydrolipoyl-AMP. ATP + Dihydrolipoate <=> Dihydrolipoyl-AMP + Diphosphate (R12434). Catalysed by lipoate---protein ligase: Arth_2128.
  (R)-Lipoate => Enzyme N6-(lipoyl)lysine. ATP + (R)-Lipoate + Lipoyl-carrier protein E2 <=> Enzyme N6-(lipoyl)lysine + AMP + Diphosphate (R12449, EC 6.3.1.20). Catalysed by lipoate---protein ligase: Arth_2128.

Modules complete in this genome
  Glycine cleavage system (M00621)
  Pyruvate oxidation, pyruvate => acetyl-CoA (M00307)
  Lipoic acid biosynthesis, plants and bacteria, octanoyl-ACP => dihydrolipoyl-E2/H (M00881)
